NAD Metabolism in Bacteroides thetaiotaomicron VPI-5482
Subsystem of Bt (Clem-Jos/pairwise_tool_comp), a genome-scale metabolic model of Bacteroides thetaiotaomicron VPI-5482. It holds 9 reactions and 9 genes.

1. NAD kinase, EC 2.7.1.23
   NAD+ + ATP(4-) => H+ + NADP+ + ADP  (cytoplasm)
   Genes: COBRAProtein749 [BT_3917]

2. NAD kinase (dTTP), EC 2.7.1.23
   NAD+ + dTTP => H+ + NADP+ + dTDP  (cytoplasm)
   Genes: COBRAProtein749 [BT_3917]

3. nicotinate-nucleotide diphosphorylase (carboxylating), EC 2.4.2.19
   2 H+ + 5-Phospho-alpha-D-ribose 1-diphosphate + Quinolinate => CO2 + Diphosphate + Nicotinate D-ribonucleotide  (cytoplasm)
   Genes: COBRAProtein759 [BT_1560]

4. nicotinate-nucleotide adenylyltransferase, EC 2.7.7.18
   H+ + ATP(4-) + Nicotinate D-ribonucleotide <=> Diphosphate + Deamino-NAD+  (cytoplasm)
   Genes: COBRAProtein758 [BT_2011]

5. NAD synthase (glutamine-hydrolysing), EC 6.3.5.1
   H2O + ATP(4-) + L-Glutamine + Deamino-NAD+ => H+ + L-Glutamate + NAD+ + AMP + Diphosphate  (cytoplasm)
   Genes: COBRAProtein750 [BT_0205]

6. Nicotinate D-ribonucleotide phosphohydrolase, EC 3.1.3.5
   H2O + Nicotinate D-ribonucleotide => phosphate + Nicotinate D-ribonucleoside  (cytoplasm)
   Genes: COBRAProtein1 [BT_1236] or (COBRAProtein761 [BT_2440] and COBRAProtein762 [BT_2441])

7. nucleotide phosphatase, EC 2.4.2.1
   H+ + Nicotinate + alpha-D-Ribose 1-phosphate <=> phosphate + Nicotinate D-ribonucleoside  (cytoplasm)
   Genes: COBRAProtein387 [BT_1881] or COBRAProtein388 [BT_4554]

8. Nicotinamide ribonucleotide phosphohydrolase, EC 3.1.3.5
   H2O + NMN => phosphate + N-Ribosylnicotinamide  (cytoplasm)
   Genes: COBRAProtein1 [BT_1236] or (COBRAProtein761 [BT_2440] and COBRAProtein762 [BT_2441])

9. purine-nucleoside phosphorylase, EC 3.4.2.1
   phosphate + N-Ribosylnicotinamide <=> H+ + alpha-D-Ribose 1-phosphate + Nicotinamide  (cytoplasm)
   Genes: COBRAProtein387 [BT_1881] or COBRAProtein388 [BT_4554]